Squalene and cholesterol synthesis in Streptococcus agalactiae FSL F2 343
Subsystem of AGORA2 Streptococcus agalactiae FSL F2 343, a genome-scale metabolic model of Streptococcus agalactiae FSL F2 343, version 2.01. It holds 7 reactions and 14 genes.

1. (2E,6E)-farnesyl-diphosphate diphosphate-lyase(alpha-farnesene-forming)
   Farnesyl diphosphate ⇌ alpha-Farnesene + Diphosphate  (cytosol)
   Genes: SAG0042_RS119930 or WP_001269901.1

2. Hydroxymethylglutaryl CoA reductase (ir), EC 1.1.1.88
   2 proton + Hydroxymethylglutaryl-CoA + 2 Nicotinamide adenine dinucleotide - reduced → Coenzyme A + (R)-mevalonate + 2 Nicotinamide adenine dinucleotide  (cytosol)
   Genes: SAG0042_RS119220

3. Mevalonate Kinase (ATP) Cytosol
   ATP + (R)-mevalonate → (R)-5-phosphonatomevalonate(3-) + ADP + proton  (cytosol)
   Genes: (SAG0042_RS119175 or WP_000659719.1) or (SAG0042_RS113535 or WP_000164268.1)

4. Phosphomevalonate Kinase, Cytosol
   (R)-5-phosphonatomevalonate(3-) + ATP → (R)-5-Diphosphomevalonate + ADP  (cytosol)
   Genes: WP_000241520.1 or SAG0042_RS119185

5. Diphosphomevalonate Decarboxylase, Cytosol
   (R)-5-Diphosphomevalonate + ATP → ADP + Carbon dioxide + Isopentenyl diphosphate + hydrogenphosphate  (cytosol)
   Genes: WP_000348826.1 or SAG0042_RS119180

6. Isopentenyl-Diphosphate D-Isomerase, EC 5.3.3.2
   Isopentenyl diphosphate ⇌ Dimethylallyl diphosphate  (cytosol)
   Genes: SAG0042_RS119190

7. Hydroxymethylglutaryl CoA synthase, EC 2.3.3.10
   Coenzyme A + proton + Hydroxymethylglutaryl-CoA ⇌ Acetoacetyl-CoA + Acetyl-CoA + Water  (cytosol)
   Genes: WP_001244949.1 or SAG0042_RS119225